# Cardiolipin Biosynthesis CL(13:0/14:0/a-21:0/a-21:0) (SMP0225718)

Organism: Homo sapiens
Category: Metabolite Pathway / Metabolic

## Reactions among these elements
1. Dihydroxyacetone phosphate + NADH => Glycerol 3-phosphate + NAD; enzyme: Glycerol-3-phosphate dehydrogenase [NAD(+)], cytoplasmic (GPD1)

## Proteins
Glycerol-3-phosphate dehydrogenase [NAD(+)], cytoplasmic (GPD1, P21695); 1-Acyl-sn-glycerol-3-phosphate acyltransferase epsilon (AGPAT5, Q9NUQ2); Phosphatidate cytidylyltransferase 2 (CDS2, O95674); CDP-diacylglycerol--glycerol-3-phosphate 3-phosphatidyltransferase, mitochondrial (PGS1, Q32NB8); Phosphatidylglycerophosphatase and protein-tyrosine phosphatase 1 (PTPMT1, Q8WUK0); Cardiolipin synthase (CRLS1, Q9UJA2); Glycerol-3-phosphate acyltransferase

## Genes in the diagram
GPAM

## Metabolites
CDP-DG(a-21:0/a-21:0); Coenzyme A; Cytidine monophosphate; Cytidine triphosphate; Dihydroxyacetone phosphate; Glycerol 3-phosphate; Hydrogen Ion; NAD; NADH; PG(16:0/16:0); Phosphate; Pyrophosphate; Tetradecanoyl-CoA ; Tridecanoyl-CoA; Water

## Description
Cardiolipin (CL) is an important component of the inner mitochondrial membrane where it constitutes about 20% of the total lipid composition. It is essential for the optimal function of numerous enzymes that are involved in mitochondrial energy metabolism (Wikipedia). Cardiolipin biosynthesis occurs mainly in the mitochondria, but there also exists an alternative synthesis route for CDP-diacylglycerol that takes place in the endoplasmic reticulum. This second route may supplement this pathway. All membrane-localized enzymes are coloured dark green in the image. First, dihydroxyacetone phosphate (or glycerone phosphate) from glycolysis is used by the cytosolic enzyme glycerol-3-phosphate dehydrogenase [NAD(+)] to synthesize sn-glycerol 3-phosphate. Second, the mitochondrial outer membrane enzyme glycerol-3-phosphate acyltransferase esterifies an acyl-group to the sn-1 position of sn-glycerol 3-phosphate to form 1-acyl-sn-glycerol 3-phosphate (lysophosphatidic acid or LPA). Third, the enzyme 1-acyl-sn-glycerol-3-phosphate acyltransferase converts LPA into phosphatidic acid (PA or 1,2-diacyl-sn-glycerol 3-phosphate) by esterifying an acyl-group to the sn-2 position of the glycerol backbone. PA is then transferred to the inner mitochondrial membrane to continue cardiolipin synthesis. Fourth, magnesium-dependent phosphatidate cytidylyltransferase catalyzes the conversion of PA into CDP-diacylglycerol. Fifth, CDP-diacylglycerol--glycerol-3-phosphate 3-phosphatidyltransferase synthesizes phosphatidylglycerophosphate (PGP). Sixth, phosphatidylglycerophosphatase and protein-tyrosine phosphatase dephosphorylates PGP to form phosphatidylglycerol (PG). Last, cardiolipin synthase catalyzes the synthesis of cardiolipin by transferring a phosphatidyl group from a second CDP-diacylglycerol to PG. It requires a divalent metal cation cofactor.

## References
PMID 16678169, PMID 21173190, PMID 22409430, PMID 16460752, PMID 24549054, PMID 7772607, PMID 14702039, PMID 17974005